Pentose and glucuronate interconversions in [Arthrobacter] sp. ATCC 21022
Subsystem of KBase model GCF_001542565.1, a genome-scale metabolic model of [Arthrobacter] sp. ATCC 21022. It holds 13 reactions and 15 genes.
The model file names no subsystems; reactions are grouped by the subsystem or pathway that their identifiers have in BiGG, VMH, KEGG or MetaCyc, so a group may be only a fragment of its pathway.

1. ATP:D-ribulose 5-phosphotransferase, EC 2.7.1.16, 2.7.1.47
   ATP + D-Ribulose ⇌ ADP + H+ + D-Ribulose5-phosphate  (cytosol)
   Genes: AUT26_RS17660

2. D-xylose aldose-ketose-isomerase, EC 5.3.1.5
   Xylose ⇌ D-Lyxulose  (cytosol)
   Genes: AUT26_RS17645

3. ATP:D-xylulose 5-phosphotransferase, EC 2.7.1.17
   ATP + D-Lyxulose ⇌ ADP + H+ + D-Xylulose5-phosphate  (cytosol)
   Genes: AUT26_RS17650

4. L-ribulose-5-phosphate 4-epimerase, EC 5.1.3.4
   L-ribulose-5-phosphate ⇌ D-Xylulose5-phosphate  (cytosol)
   Genes: AUT26_RS17665

5. UTP:alpha-D-glucose-1-phosphate uridylyltransferase, EC 2.7.7.9
   UTP + Glucose-1-phosphate ⇌ PPi + UDP-glucose  (cytosol)
   Genes: AUT26_RS14025

6. D-Galacturonate aldose-ketose-isomerase, EC 5.3.1.12
   D-Galacturonate ⇌ D-Tagaturonate  (cytosol)
   Genes: AUT26_RS02480

7. 2,5-dioxopentanoate:NADP+ 5-oxidoreductase, EC 1.2.1.26, 1.2.1.3
   H2O + NADP + 2,5-Dioxopentanoate → NADPH + 2-Oxoglutarate + 2 H+  (cytosol)
   Genes: AUT26_RS01185 and AUT26_RS15885

8. ATP:L-xylulose 1-phosphotransferase, EC 2.7.1.5
   ATP + L-Lyxulose ⇌ ADP + H+ + L-Xylulose 1-phosphate  (cytosol)
   Genes: AUT26_RS17700

9. D-Mannonate:NAD+ 5-oxidoreductase, EC 1.1.1.57
   NAD + D-Mannonate ⇌ NADH + H+ + D-Fructuronate  (cytosol)
   Genes: AUT26_RS02485

10. D-glucuronate aldose-ketose-isomerase, EC 5.3.1.12
   Glucuronate ⇌ D-Fructuronate  (cytosol)
   Genes: AUT26_RS02480

11. L-Arabitol:NADP+ 1-oxidoreductase, EC 1.1.1.21
   NADP + L-Lyxitol ⇌ NADPH + H+ + L-Arabinose  (cytosol)
   Genes: AUT26_RS00985 and AUT26_RS00970 and AUT26_RS11125 and AUT26_RS03700

12. L-Arabinose aldose-ketose-isomerase, EC 5.3.1.4
   L-Arabinose ⇌ L-Ribulose  (cytosol)
   Genes: AUT26_RS17670

13. ATP:L-ribulose 5-phosphotransferase, EC 2.7.1.16
   ATP + L-Ribulose ⇌ ADP + H+ + L-ribulose-5-phosphate  (cytosol)
   Genes: AUT26_RS17660

Genes: AUT26_RS17650, AUT26_RS17665, AUT26_RS17660, AUT26_RS17670, AUT26_RS17645, AUT26_RS14025, AUT26_RS02480, AUT26_RS01185, AUT26_RS15885, AUT26_RS17700, AUT26_RS02485, AUT26_RS00985, AUT26_RS00970, AUT26_RS11125, AUT26_RS03700